Galactose metabolism in [Clostridium] sp. CAG:571 (metagenomic species pangenome msp_0964)
Subsystem of Gut microbiome atlas model msp_0964, a genome-scale metabolic model of [Clostridium] sp. CAG:571 (metagenomic species pangenome msp_0964). It holds 6 reactions.
The model file names no subsystems; reactions are grouped by the subsystem or pathway that their identifiers have in BiGG, VMH, KEGG or MetaCyc, so a group may be only a fragment of its pathway.

1. UDPglucose 4-epimerase (rxn00214), EC 5.1.3.2
   UDP-glucose <-> UDP-galactose  (cytosol)

2. UDP-D-galactopyranose furanomutase (rxn00358), EC 5.4.99.9
   UDP-galactose <-> UDP-D-galacto-1,4-furanose  (cytosol)

3. ATP:D-tagatose-6-phosphate 1-phosphotransferase (rxn02314), EC 2.7.1.11, 2.7.1.144, 2.7.1.145, 2.7.1.56
   ATP + D-Tagatose 6-phosphate -> ADP + D-Tagatose 1,6-biphosphate  (cytosol)

4. ITP:D-Tagatose 6-phosphate 1-phosphotransferase (rxn02317), EC 2.7.1.11
   ITP + D-Tagatose 6-phosphate <-> IDP + D-Tagatose 1,6-biphosphate  (cytosol)

5. CTP:D-Tagatose 6-phosphate 1-phosphotransferase (rxn02315), EC 2.7.1.11
   CTP + D-Tagatose 6-phosphate -> CDP + D-Tagatose 1,6-biphosphate  (cytosol)

6. UTP:D-Tagatose 6-phosphate 1-phosphotransferase (rxn02316), EC 2.7.1.11
   UTP + D-Tagatose 6-phosphate -> UDP + D-Tagatose 1,6-biphosphate  (cytosol)